SRR22360836_bin.2 (ParkinsonLab/Chicken_microbiome): UDP-alpha-D-glucose biosynthesis I
Organism: an organism or community that the file does not name
5 reactions and 1 gene.

1. alpha-D-Glucose 1-phosphate 1,6-phosphomutase, EC 5.4.2.2, 2.7.5.1
   Glucose-1-phosphate ⇌ D-glucose-6-phosphate  (cytosol)
   Genes: k141_3305_7576_9138

2. D-Ribose 1,5-phosphomutase, EC 5.4.2.2, 2.7.5.1
   Ribose 1-phosphate ⇌ ribose-5-phosphate  (cytosol)
   Genes: k141_3305_7576_9138

3. alpha-D-Hexose 1-phosphate 1,6-phosphomutase, EC 5.4.2.2, 2.7.5.1
   alpha-D-Hexose 1-phosphate ⇌ alpha-D-Hexose 6-phosphate  (cytosol)
   Genes: k141_3305_7576_9138

4. alpha-D-glucose 1,6-phosphomutase, EC 5.4.2.2, 2.7.5.1
   Glucose-1-phosphate ⇌ beta-D-Glucose 6-phosphate  (cytosol)
   Genes: k141_3305_7576_9138

5. D-Ribose 1,5-phosphomutase, EC 5.4.2.2, 2.7.5.1
   Ribose 1-phosphate ⇌ alpha-D-Ribose 5-phosphate  (cytosol)
   Genes: k141_3305_7576_9138